Phenylalanine metabolism in Brachyspira murdochii DSM 12563
Subsystem of KBase model GCF_000092845.1, a genome-scale metabolic model of Brachyspira murdochii DSM 12563. It holds 3 reactions and 4 genes.
The model file names no subsystems; reactions are grouped by the subsystem or pathway that their identifiers have in BiGG, VMH, KEGG or MetaCyc, so a group may be only a fragment of its pathway.

1. (S)-3-hydroxyacyl-CoA:NAD+ oxidoreductase, EC 1.1.1.157, 1.1.1.35
   NAD + 4 H+ + (3S)-3-Hydroxyadipyl-CoA <=> NADH + 3-Oxoadipyl-CoA  (cytosol)
   Genes: BMUR_RS01150

2. 4-hydroxy-2-oxopentanoate pyruvate-lyase (acetaldehyde-forming), EC 4.1.3.39
   Pyruvate + Acetaldehyde <=> 4-Hydroxy-2-oxovalerate  (cytosol)
   Genes: BMUR_RS00660

3. L-Phenylalanine:2-oxoglutarate aminotransferase, EC 2.6.1.1, 2.6.1.5, 2.6.1.57
   2-Oxoglutarate + L-Phenylalanine <=> L-Glutamate + Phenylpyruvate  (cytosol)
   Genes: BMUR_RS08110 and BMUR_RS08145

Genes: BMUR_RS01150, BMUR_RS00660, BMUR_RS08110, BMUR_RS08145